One subsystem of sMtb2.0 (guisantagui/thesisRepo), a genome-scale metabolic model of Mycobacterium tuberculosis H37Rv: 14 reactions and 16 genes.

- D-Erythrose 4-phosphate + H2O + Phosphoenolpyruvate → 2-Dehydro-3-deoxy-D-arabino-heptonate 7-phosphate + Orthophosphate in the cytoplasm. AROG (EC 2.5.1.54), encoded by aroG [Rv2178c].
- 2-Dehydro-3-deoxy-D-arabino-heptonate 7-phosphate → 3-Dehydroquinate + Orthophosphate in the cytoplasm. AROB (EC 4.2.3.4), encoded by aroB [Rv2538c].
- 3-Dehydroquinate → 3-Dehydroshikimate + H2O in the cytoplasm. AROD (EC 4.2.1.10), encoded by aroD [Rv2537c].
- 3-Dehydroshikimate + H+ + NADPH → NADP+ + Shikimate in the cytoplasm. AROE (EC 1.1.1.25), encoded by aroE [Rv2552c].
- ATP + Shikimate → ADP + Shikimate 3-phosphate in the cytoplasm. AROK (EC 2.7.1.71), encoded by aroK [Rv2539c].
- Phosphoenolpyruvate + Shikimate 3-phosphate → 5-O-(1-Carboxyvinyl)-3-phosphoshikimate + Orthophosphate in the cytoplasm. AROA (EC 2.5.1.19), encoded by aroA [Rv3227].
- 5-O-(1-Carboxyvinyl)-3-phosphoshikimate → Chorismate + Orthophosphate in the cytoplasm. AROF (EC 4.2.3.5), encoded by aroF [Rv2540c].
- Chorismate ⇌ Prephenate in the cytoplasm. PHEN (EC 5.4.99.5), encoded by Rv1885c or Rv0948c.
- Prephenate → CO2 + H2O + Phenylpyruvate in the cytoplasm. PHEA (EC 4.2.1.51), encoded by pheA [Rv3838c].
- NAD+ + Prephenate → 3-(4-Hydroxyphenyl)pyruvate + CO2 + H+ + NADH in the cytoplasm. TYRA (EC 1.3.1.12), encoded by tyrA [Rv3754].
- Chorismate + L-Glutamine → Anthranilate + L-Glutamate + Pyruvate in the cytoplasm. TRPE (EC 4.1.3.27), encoded by trpE [Rv1609] or Rv2859c.
- Anthranilate + 5-Phospho-alpha-D-ribose 1-diphosphate → N-(5-Phospho_D-ribosyl)anthranilate + Diphosphate in the cytoplasm. TRPD (EC 2.4.2.18), encoded by trpD [Rv2192c].
- N-(5-Phospho_D-ribosyl)anthranilate → 1-(2-Carboxyphenylamino)-1-deoxy-D-ribulose 5-phosphate in the cytoplasm. HISA1 (EC 5.3.1.24), encoded by hisA [Rv1603].
- 1-(2-Carboxyphenylamino)-1-deoxy-D-ribulose 5-phosphate → CO2 + H2O + Indoleglycerol phosphate in the cytoplasm. TRPC (EC 4.1.1.48), encoded by trpC [Rv1611].

Subsystem: Phenylalanine, tyrosine and tryptophan biosynthesis